A KEGG organism pathway
Organism: Agromyces endophyticus (Prokaryotes > Bacteria > Actinomycetota > Agromyces)
The steps and any description are KEGG's general ones. This genome's genes are matched to them by orthology.
Only part of this genome's gene assignments is listed here.

Reactions
(2S,4S)-4-Hydroxy-2,3,4,5-tetrahydrodipicolinate => 2,3,4,5-Tetrahydrodipicolinate. 2,3,4,5-Tetrahydrodipicolinate + NAD+ + H2O <=> (2S,4S)-4-Hydroxy-2,3,4,5-tetrahydrodipicolinate + NADH + H+ (R04198, EC 1.17.1.8). Catalysed by 4-hydroxy-tetrahydrodipicolinate reductase: dapB (MUN74_01180).
(2S,4S)-4-Hydroxy-2,3,4,5-tetrahydrodipicolinate => 2,3,4,5-Tetrahydrodipicolinate. 2,3,4,5-Tetrahydrodipicolinate + NADP+ + H2O <=> (2S,4S)-4-Hydroxy-2,3,4,5-tetrahydrodipicolinate + NADPH + H+ (R04199, EC 1.17.1.8). Catalysed by 4-hydroxy-tetrahydrodipicolinate reductase: dapB.
LL-2,6-Diaminoheptanedioate <=> meso-2,6-Diaminoheptanedioate (R02735, EC 5.1.1.7). Catalysed by diaminopimelate epimerase: dapF (MUN74_01065).
2,3,4,5-Tetrahydrodipicolinate => N-Succinyl-2-L-amino-6-oxoheptanedioate. Succinyl-CoA + 2,3,4,5-Tetrahydrodipicolinate + H2O <=> CoA + N-Succinyl-2-L-amino-6-oxoheptanedioate (R04365, EC 2.3.1.117). Catalysed by 2,3,4,5-tetrahydropyridine-2,6-dicarboxylate N-succinyltransferase: dapD (MUN74_15410).
N-Acetyl-L-glutamate 5-phosphate => N-Acetyl-L-glutamate 5-semialdehyde. N-Acetyl-L-glutamate 5-semialdehyde + Orthophosphate + NADP+ <=> N-Acetyl-L-glutamate 5-phosphate + NADPH + H+ (R03443, EC 1.2.1.38). Catalysed by N-acetyl-gamma-glutamyl-phosphate reductase: argC (MUN74_00925).
L-Citrulline + L-Aspartate => N-(L-Arginino)succinate. ATP + L-Citrulline + L-Aspartate <=> AMP + Diphosphate + N-(L-Arginino)succinate (R01954, EC 6.3.4.5). Catalysed by argininosuccinate synthase: argG (MUN74_10685).
2-Dehydro-3-deoxy-D-arabino-heptonate 7-phosphate => 3-Dehydroquinate. 2-Dehydro-3-deoxy-D-arabino-heptonate 7-phosphate <=> 3-Dehydroquinate + Orthophosphate (R03083, EC 4.2.3.4). Catalysed by 3-dehydroquinate synthase: aroB (MUN74_17365).
D-Glyceraldehyde 3-phosphate <=> 3-Phospho-D-glyceroyl phosphate. D-Glyceraldehyde 3-phosphate + Orthophosphate + NAD+ <=> 3-Phospho-D-glyceroyl phosphate + NADH + H+ (R01061, EC 1.2.1.12). Catalysed by glyceraldehyde 3-phosphate dehydrogenase (phosphorylating): gap (MUN74_11820).
Phosphoenolpyruvate => Pyruvate. ATP + Pyruvate <=> ADP + Phosphoenolpyruvate (R00200, EC 2.7.1.40). Catalysed by pyruvate kinase: pyk (MUN74_17545).
L-Threonine => 2-Oxobutanoate. L-Threonine <=> 2-Oxobutanoate + Ammonia (R00996, EC 4.3.1.19). Catalysed by threonine dehydratase: ilvA (MUN74_14930).
L-Methionine => S-Adenosyl-L-methionine. Orthophosphate + Diphosphate + S-Adenosyl-L-methionine <=> ATP + L-Methionine + H2O (R00177, EC 2.5.1.6). Catalysed by S-adenosylmethionine synthetase: metK (MUN74_17455).
L-Serine => Pyruvate. L-Serine <=> Pyruvate + Ammonia (R00220, EC 4.3.1.19). Catalysed by threonine dehydratase: ilvA.

The pathway described above: Biosynthesis of amino acids - Agromyces endophyticus
KEGG pathway aeg01230
Class: Pathway map

Modules complete in this genome
Isoleucine biosynthesis, threonine => 2-oxobutanoate => isoleucine (M00570)
